Exchange and demand reactions in Erysipelotrichaceae bacterium I46
Subsystem of 1834207.0 (lanl/friendlyNets), a genome-scale metabolic model of Erysipelotrichaceae bacterium I46. It holds 93 reactions.

Boundary reactions, extracellular space, both ways: H+; Fumarate; Succinate; L-methionine R-oxide; Pb; L-alanylglycine; ala-L-Thr-L; ala-L-glu-L; Salicin; Cd2+; Cbl; GLUM; D-Fructose; Glycerol-3-phosphate; Cu2+; L-Leucine; D-Mannitol; chromate; Cys-Gly; NH3; Maltose; K+; Nicotinamide ribonucleotide; Gly-Met; Phosphate; L-Methionine; Zn2+; ala-L-asp-L; Sucrose; L-Isoleucine; Dulcose; Gly-Phe; Spermidine; D-Methionine; N-Acetyl-D-glucosamine; L-Alanine; Gly-Cys; Ursin; Putrescine; XAN; Gly-Gln; Riboflavin; Phenylpropanoate; Sorbitol; Vitamin B12r; D-Alanine; D-Mannose; Fe2+; BET; Na+; Gly-Tyr; fe3; L-Proline; Phosphonate; Co2+; L-Methionine S-oxide; Hg2+; Ala-Leu; gly-asp-L; D-Glucose; TRHL; gly-pro-L; Mg; Gly-Leu; BIOT; L-Ascorbate; Vitamin B12; gly-glu-L; L-Valine; Ala-Gln; Uracil; met-L-ala-L; gly-asn-L; Ala-His; Thiamin; CELB; Ciliatine; Calomide; Cl-; H2O; O2; CO2; Enterobactin; Fe-enterochlin.

Boundary reactions, cytosol, leaves the system: Biomass; glycogen(n-1); S-Adenosyl-4-methylthio-2-oxobutanoate.

Boundary reactions, extracellular space, enters the system: Mn2+; Folate; Ca2+; Heme; 1,2-Diacyl-sn-glycerol dioctadecanoyl.

Boundary reactions, extracellular space, leaves the system: 7-8-Diaminononanoate.